One subsystem of blankName (QuantitativeBiology/ai-hackathon-humangem), a genome-scale metabolic model of Homo sapiens: 75 reactions and 27 genes.

- H2O + palmitoyl-CoA → CoA + H+ + palmitate in the peroxisome. palmitoyl-CoA hydrolase (EC 3.1.2.2, 3.1.2.22), encoded by ACOT7 or ACOT2 or PPT1 or BAAT or ACOT4 or ACOT1 or ACOT6 or PPT2 or EGFL8. PMID 10092594, 6151837. Rhea 16645; KEGG R01274; MetaNetX MNXR99131.
- dodecanoyl-[ACP] + H2O → [ACP] + H+ + lauric acid in the cytosol. dodecanoyl-[acyl-carrier-protein] hydrolase (EC 3.1.2.14, 3.1.2.21), encoded by OLAH or FASN. Rhea 30119; KEGG R04014; MetaNetX MNXR108591.
- [ACP] + acetyl-CoA → acetyl-[ACP] + CoA in the cytosol. acetyl-CoA:[acyl-carrier-protein] S-acetyltransferase (EC 2.3.1.85), encoded by FASN. PMID 11750882, 4452359, 6137188, 7567999, 7834997, 8962082. Rhea 41788; KEGG R01624; MetaNetX MNXR95376.
- [ACP] + malonyl-CoA → CoA + malonyl-[ACP] in the cytosol. Malonyl-CoA:[acyl-carrier-protein] S-malonyltransferase (EC 2.3.1.85, 2.3.1.39), encoded by MCAT or FASN. PMID 11750882, 12882974, 4452359, 6137188, 7567999, 7834997, 8962082. Rhea 41792; KEGG R01626; MetaNetX MNXR101421.
- H+ + hexadecanoyl-[ACP] + malonyl-[ACP] → [ACP] + CO2 + 3-Oxostearoyl-ACP in the cytosol. 3-Oxoacyl-Acp Synthase, Mitochondrial Polyunsaturated Fatty Acid Biosynthesis (EC 2.3.1.85), encoded by OXSM. PMID 11750882, 4452359, 6137188, 7567999, 7834997, 8962082.
- H+ + NADPH + 3-Oxostearoyl-ACP → NADP+ + 3-Hydroxystearoyl-ACP in the cytosol. Fatty Acid Synthase Polyunsaturated Fatty Acid Biosynthesis (EC 2.3.1.85), encoded by FASN. PMID 11750882, 4452359, 6137188, 7567999, 7834997, 8962082.
- 3-Hydroxystearoyl-ACP → H2O + (2E)-Octadecenoyl-ACP in the cytosol. Fatty Acid Synthase Polyunsaturated Fatty Acid Biosynthesis (EC 2.3.1.85), encoded by FASN. PMID 7567999.
- H+ + NADPH + (2E)-Octadecenoyl-ACP → NADP+ + Stearoyl-ACP in the cytosol. Fatty Acid Synthase Polyunsaturated Fatty Acid Biosynthesis (EC 2.3.1.85), encoded by FASN. PMID 7567999.
- H2O + Stearoyl-ACP → [ACP] + H+ + stearate in the cytosol. Oleoyl-Acp Hydrolase (EC 2.3.1.85), encoded by OLAH. PMID 7567999.
- H2O + tetradecanoyl-[ACP] → [ACP] + H+ + myristic acid in the cytosol. tetradecanoyl-[acyl-carrier protein] hydrolase (EC 3.1.2.14, 2.3.1.85), encoded by OLAH or FASN. Rhea 30123; KEGG R08159; MetaNetX MNXR111736.
- H2O + hexadecanoyl-[ACP] → [ACP] + H+ + palmitate in the cytosol. hexadecanoyl-[acyl-carrier protein] hydrolase (EC 3.1.2.14, 2.3.1.85), encoded by OLAH or FASN. PMID 7567999. Rhea 41932; KEGG R01706; MetaNetX MNXR107135, MNXR99097.
- 3 H+ + malonyl-CoA + 2 NADPH + palmitate → CO2 + CoA + H2O + 2 NADP+ + stearate in the cytosol. Fas180 (EC 2.7.1.91), no gene assigned. PMID 22041191. MetaNetX MNXR99402.
- H2O + tridecanoyl-[ACP] → [ACP] + H+ + tridecylic acid in the cytosol. MAR02248 (EC 3.1.2.14, 2.3.1.85), encoded by OLAH or FASN.
- H2O + pentadecanoyl-[ACP] → [ACP] + H+ + pentadecylic acid in the cytosol. MAR02253 (EC 3.1.2.14, 2.3.1.85), encoded by OLAH or FASN.
- H2O + heptadecanoyl-[ACP] → [ACP] + H+ + margaric acid in the cytosol. MAR02258 (EC 3.1.2.14, 2.3.1.85), encoded by OLAH or FASN.
- H+ + linolenoyl-CoA + NADH + O2 → (6Z,9Z,12Z,15Z)-octadecatetraenoyl-CoA + 2 H2O + NAD+ in the cytosol. Fatty Acyl Coenzyme A Desaturase (N-C18:2CoA -> N-C18:3CoA) (EC 1.14.19.1), encoded by FADS2. MetaNetX MNXR97241.
- (6Z,9Z,12Z,15Z)-octadecatetraenoyl-CoA + 5 H+ + malonyl-CoA + 4 NADPH + O2 → (8Z,11Z,14Z,17Z)-eicosatetraenoyl-CoA + CO2 + CoA + 3 H2O + 4 NADP+ in the cytosol. Fatty-Acyl Coenzyme A Elongation (N-C20:4CoA) (EC 2.3.1.86), encoded by ELOVL5 or ELOVL4 or ELOVL6 or ELOVL2. PMID 11138005, 15189125. MetaNetX MNXR99220.
- (8Z,11Z,14Z,17Z)-eicosatetraenoyl-CoA + H+ + NADH + O2 → (5Z,8Z,11Z,14Z,17Z)-eicosapentaenoyl-CoA + 2 H2O + NAD+ in the cytosol. Fatty Acyl Coenzyme A Desaturase (N-C20:4CoA -> N-C20:5CoA) (EC 1.14.19.1), encoded by FADS1. MetaNetX MNXR97251.
- (5Z,8Z,11Z,14Z,17Z)-eicosapentaenoyl-CoA + 5 H+ + malonyl-CoA + 4 NADPH + O2 → (7Z,10Z,13Z,16Z,19Z)-docosapentaenoyl-CoA + CO2 + CoA + 3 H2O + 4 NADP+ in the cytosol. Fatty-Acyl Coenzyme A Elongation (N-C20:5CoA) (EC 2.3.1.86), encoded by ELOVL5 or ELOVL4 or ELOVL6 or ELOVL2. PMID 11138005, 15189125. MetaNetX MNXR99224.
- H+ + linoleoyl-CoA + NADH + O2 → gamma-linolenoyl-CoA + 2 H2O + NAD+ in the cytosol. Fatty Acyl Coenzyme A Desaturase (N-C18:2CoA -> N-C18:3CoA) (EC 1.14.99.25), encoded by FADS2 or FADS1. MetaNetX MNXR97249.
- gamma-linolenoyl-CoA + 5 H+ + malonyl-CoA + 4 NADPH + O2 → CO2 + CoA + dihomo-gamma-linolenoyl-CoA + 3 H2O + 4 NADP+ in the cytosol. Fatty-Acyl Coenzyme A Elongation (N-C18:3CoA) (EC 2.3.1.86), encoded by ELOVL5 or ELOVL4 or ELOVL6 or ELOVL2. PMID 11138005, 15189125. MetaNetX MNXR99218.
- dihomo-gamma-linolenoyl-CoA + H+ + NADH + O2 → arachidonyl-CoA + 2 H2O + NAD+ in the cytosol. Fatty Acyl Coenzyme A Desaturase (N-C20:3CoA -> N-C20:4CoA) (EC 1.14.19.1), encoded by FADS1. MetaNetX MNXR97250.
- arachidonyl-CoA + 5 H+ + malonyl-CoA + 4 NADPH + O2 → (7Z,10Z,13Z,16Z)-docosatetraenoyl-CoA + CO2 + CoA + 3 H2O + 4 NADP+ in the cytosol. Fatty-Acyl Coenzyme A Elongation (N-C20:4CoA) (EC 2.3.1.86), encoded by ELOVL5 or ELOVL4 or ELOVL6 or ELOVL2. PMID 11138005, 15189125. MetaNetX MNXR99222.
- H+ + NADH + O2 + (7Z,10Z,13Z,16Z)-docosatetraenoyl-CoA → (4Z,7Z,10Z,13Z,16Z)-docosapentaenoyl-CoA + 2 H2O + NAD+ in the peroxisome. Fatty Acyl Coenzyme A Desaturase (N-C22:4CoA -> N-C22:5CoA) (EC 1.14.19.1), no gene assigned. MetaNetX MNXR97252.
- H+ + NADH + O2 + (7Z,10Z,13Z,16Z,19Z)-docosapentaenoyl-CoA → (4Z,7Z,10Z,13Z,16Z,19Z)-docosahexaenoyl-CoA + 2 H2O + NAD+ in the peroxisome. Fatty Acyl Coenzyme A Desaturase (N-C22:5CoA -> N-C22:6CoA) (EC 1.14.19.1), no gene assigned. MetaNetX MNXR97253.
- acetyl-CoA + 9 H+ + 3 malonyl-CoA + 6 NADPH → 3 CO2 + 3 CoA + 3 H2O + 6 NADP+ + octanoyl-CoA in the cytosol. Fatty Acyl Coenzyme A Synthase (N-C8:0CoA), Lumped Reaction (EC 2.3.1.86), encoded by FASN. PMID 11756679, 15507492, 2669958. MetaNetX MNXR99415.
- 3 H+ + malonyl-CoA + 2 NADPH + octanoyl-CoA → CO2 + CoA + decanoyl-CoA + H2O + 2 NADP+ in the cytosol. Fatty Acyl Coenzyme A Synthase (N-C10:0CoA) (EC 2.3.1.86), no gene assigned. PMID 11756679, 15507492, 2669958. MetaNetX MNXR99385.
- decanoyl-CoA + 3 H+ + malonyl-CoA + 2 NADPH → CO2 + CoA + H2O + lauroyl-CoA + 2 NADP+ in the cytosol. Fatty-Acyl Coenzyme A Synthase (N-C12:0CoA) (EC 2.3.1.86), no gene assigned. PMID 11756679, 15507492. MetaNetX MNXR99389.
- 3 H+ + lauroyl-CoA + malonyl-CoA + 2 NADPH → CO2 + CoA + H2O + myristoyl-CoA + 2 NADP+ in the cytosol. Fatty-Acyl Coenzyme A Synthase (N-C14:0CoA) (EC 2.3.1.86), no gene assigned. PMID 11756679, 15507492, 2669958. MetaNetX MNXR99393.
- 3 H+ + malonyl-CoA + myristoyl-CoA + 2 NADPH → CO2 + CoA + H2O + 2 NADP+ + palmitoyl-CoA in the cytosol. Fatty-Acyl Coenzyme A Synthase (N-C16:0CoA) (EC 2.3.1.86), no gene assigned. PMID 11756679, 15507492, 2669958. MetaNetX MNXR99399.
- H+ + NADH + O2 + palmitoyl-CoA → 2 H2O + NAD+ + palmitoleoyl-CoA in the cytosol. Palmitoyl Coenzyme A Desaturase (N-C16:0CoA -> N-C16:1CoA) (EC 1.14.19.1), encoded by SCD. PMID 14967823. MetaNetX MNXR97239.
- H+ + malonyl-CoA + palmitoleoyl-CoA → CO2 + CoA + 3-Oxo-Cis-9-Octadecenoyl Coenzyme A in the cytosol. MAR03618 (EC 2.3.1.16), encoded by ELOVL5 or ELOVL4 or ELOVL6 or ELOVL2. PMID 10970790. MetaNetX MNXR103846.
- H+ + NADPH + 3-Oxo-Cis-9-Octadecenoyl Coenzyme A ⇌ NADP+ + 3(S)-Hydroxy-Cis-9-Octadecenoyl Coenzyme A in the cytosol. MAR03620 (EC 2.3.1.16), no gene assigned. PMID 10970790. MetaNetX MNXR103847.
- 3(S)-Hydroxy-Cis-9-Octadecenoyl Coenzyme A ⇌ H2O + Trans,Cis-2,9-Octadecadienoyl Coenzyme A in the cytosol. MAR03623 (EC 4.2.1.17), no gene assigned. PMID 10970790, 11567032, 2114179. MetaNetX MNXR103848.
- H+ + NADPH + Trans,Cis-2,9-Octadecadienoyl Coenzyme A ⇌ NADP+ + oleoyl-CoA in the cytosol. MAR03745 (EC 5.1.99.4), no gene assigned. PMID 10970790. MetaNetX MNXR103849.
- H+ + NADH + O2 + oleoyl-CoA → (6Z,9Z)-octadecadienoyl-CoA + 2 H2O + NAD+ in the cytosol. Fatty Acyl Coenzyme A Desaturase (N-C18:1CoA -> N-C18:2CoA) (EC 1.14.99.25), encoded by FADS2. MetaNetX MNXR97246.
- 3 H+ + malonyl-CoA + 2 NADPH + palmitoyl-CoA → CO2 + CoA + H2O + 2 NADP+ + stearoyl-CoA in the cytosol. Fatty-Acyl Coenzyme A Synthase (N-C18:0CoA) (EC 2.3.1.86), no gene assigned. PMID 11756679, 15507492, 2669958. MetaNetX MNXR99405.
- H+ + NADH + O2 + stearoyl-CoA → 2 H2O + NAD+ + oleoyl-CoA in the cytosol. Stearoyl Coenzyme A Desaturase (N-C18:0CoA -> N-C18:1CoA) (EC 1.14.19.1), encoded by SCD. PMID 14967823. MetaNetX MNXR97243.
- H+ + NADH + O2 + stearoyl-CoA → 2 H2O + NAD+ + 11-Octadecenoyl Coenzyme A in the cytosol. Stearoyl Coenzyme A Desaturase (N-C18:0CoA -> N-C18:1CoA) (EC 1.14.19.1), encoded by SCD. PMID 14967823. MetaNetX MNXR97244.
- H+ + NADH + O2 + 11-Octadecenoyl Coenzyme A → (6Z,9Z)-octadecadienoyl-CoA + 2 H2O + NAD+ in the cytosol. Fatty Acyl Coenzyme A Desaturase (N-C18:1CoA -> N-C18:2CoA) (EC 1.14.19.1), encoded by FADS2. MetaNetX MNXR97247.
- H+ + NADH + O2 + stearoyl-CoA → (2E)-octadecenoyl-CoA + 2 H2O + NAD+ in the cytosol. Stearoyl Coenzyme A Desaturase (N-C18:0CoA -> N-C18:1CoA) (EC 1.14.19.1), encoded by SCD. PMID 14967823. MetaNetX MNXR97245.
- (2E)-octadecenoyl-CoA + H+ + NADH + O2 → (6Z,9Z)-octadecadienoyl-CoA + 2 H2O + NAD+ in the cytosol. Fatty Acyl Coenzyme A Desaturase (N-C18:1CoA -> N-C18:2CoA) (EC 1.14.99.25), encoded by FADS2. MetaNetX MNXR97248.
- H+ + myristoyl-CoA + NADH + O2 → 2 H2O + NAD+ + Tetradecenoyl Coenzyme A (N-C14:1) in the cytosol. Desaturation of Myristic Acid to 9-Tetradecenoic Acid (EC 1.14.19.1), encoded by FADS2.
- acetyl-CoA + 20 H+ + 7 malonyl-CoA + 14 NADPH → 7 CO2 + 8 CoA + 6 H2O + 14 NADP+ + palmitate in the cytosol. B-Ketoacyl Synthetase (Palmitate, N-C16:0) (EC 2.3.1.85), no gene assigned. PMID 11756679, 15507492, 2669958. MetaNetX MNXR100924.
- H2O + stearoyl-CoA ⇌ CoA + H+ + stearate in the mitochondria. Palmitoyl Coenzyme A Hydrolase (EC 3.1.2.2), encoded by ACOT7 or ACOT2 or THEM5. PMID 10092594, 10578051, 16103133, 16940157, 9153233. MetaNetX MNXR99133.
- H2O + stearoyl-CoA ⇌ CoA + H+ + stearate in the peroxisome. Palmitoyl Coenzyme A Hydrolase (EC 3.1.2.2), encoded by ACOT8 or BAAT or ACOT4. PMID 10092594, 10578051, 16103133, 16940157, 9153233. MetaNetX MNXR99133.
- H+ + malonyl-CoA + eicosanoyl-CoA → CO2 + CoA + 3-oxodocosanoyl-CoA in the extracellular. MAR02494, encoded by LOXL2. PMID 10479480. Rhea 35328, 35327; MetaNetX MNXR103454.
- H+ + NADPH + (2E)-docosenoyl-CoA ⇌ NADP+ + docosanoyl-CoA in the nucleus. MAR02496, encoded by CINP. PMID 10479480. Rhea 39194, 39191; MetaNetX MNXR103457.
- H+ + docosanoyl-CoA + malonyl-CoA → CoA + CO2 + 3-oxotetracosanoyl-CoA in the nucleus. MAR02498, encoded by HIRIP3. PMID 10479480. Rhea 36508, 36507; MetaNetX MNXR103458.
- eicosanoyl-CoA + H2O ⇌ CoA + H+ + eicosanoate in the mitochondria. Palmitoyl Coenzyme A Hydrolase (EC 3.1.2.2), encoded by ACOT7 or ACOT2. PMID 10092594, 10578051, 16103133, 16940157, 9153233. Rhea 40150, 40147; MetaNetX MNXR103462.
- eicosanoyl-CoA + H2O ⇌ CoA + H+ + eicosanoate in the peroxisome. Palmitoyl Coenzyme A Hydrolase (EC 3.1.2.2), encoded by ACOT8 or BAAT or ACOT4. PMID 10092594, 10578051, 16103133, 16940157, 9153233. Rhea 40150, 40147; MetaNetX MNXR103462.
- docosanoyl-CoA + H2O ⇌ CoA + H+ + behenic acid in the mitochondria. Palmitoyl Coenzyme A Hydrolase (EC 3.1.2.2), encoded by ACOT7 or ACOT2. PMID 10092594, 10578051, 16103133, 16940157, 9153233. MetaNetX MNXR103463.
- docosanoyl-CoA + H2O ⇌ CoA + H+ + behenic acid in the peroxisome. Palmitoyl Coenzyme A Hydrolase (EC 3.1.2.2), encoded by ACOT8 or BAAT or ACOT4. PMID 10092594, 10578051, 16103133, 16940157, 9153233. MetaNetX MNXR103463.
- H2O + tetracosanoyl-CoA ⇌ CoA + H+ + lignocerate in the mitochondria. Palmitoyl Coenzyme A Hydrolase (EC 3.1.2.2), encoded by ACOT7 or ACOT2. PMID 10092594, 10578051, 16103133, 16940157, 9153233. MetaNetX MNXR103464.
- H2O + tetracosanoyl-CoA ⇌ CoA + H+ + lignocerate in the peroxisome. Palmitoyl Coenzyme A Hydrolase (EC 3.1.2.2), encoded by ACOT8 or BAAT or ACOT4. PMID 10092594, 10578051, 16103133, 16940157, 9153233. MetaNetX MNXR103464.
- H+ + malonyl-CoA + palmitoyl-CoA → CO2 + CoA + 3-oxooctadecanoyl-CoA in the endoplasmic reticulum. MAR02519 (EC 2.3.1.199), encoded by ELOVL5 or ELOVL1 or ELOVL6 or ELOVL2. PMID 10479480. MetaNetX MNXR94939.
- H+ + NADPH + 3-oxooctadecanoyl-CoA ⇌ NADP+ + 3-hydroxyoctadecanoyl-CoA in the endoplasmic reticulum. MAR02521 (EC 2.7.4.9), encoded by ELOVL1. PMID 10479480. Rhea 35302, 35299; MetaNetX MNXR103465.
- 3-hydroxyoctadecanoyl-CoA ⇌ H2O + (2E)-octadecenoyl-CoA in the nucleus. MAR02523 (EC 2.7.4.9), encoded by HIRIP3. PMID 10479480. Rhea 35350, 35347; MetaNetX MNXR103466.
- H+ + NADPH + (2E)-octadecenoyl-CoA ⇌ NADP+ + stearoyl-CoA in the nucleus. MAR02525 (EC 2.7.4.6), encoded by ANAPC11. PMID 10479480. MetaNetX MNXR97895.
- H+ + malonyl-CoA + palmitoleoyl-CoA → CO2 + CoA + 3-Oxo-Cis-9-Octadecenoyl Coenzyme A in the endoplasmic reticulum. MAR03619 (EC 2.3.1.16), encoded by ELOVL5 or ELOVL1 or ELOVL6 or ELOVL2. PMID 10970790. MetaNetX MNXR103846.
- H+ + NADPH + 3-Oxo-Cis-9-Octadecenoyl Coenzyme A ⇌ NADP+ + 3(S)-Hydroxy-Cis-9-Octadecenoyl Coenzyme A in the endoplasmic reticulum. MAR03621 (EC 4.2.1.17), encoded by ELOVL1. PMID 10970790. MetaNetX MNXR103847.
- 3(S)-Hydroxy-Cis-9-Octadecenoyl Coenzyme A ⇌ H2O + Trans,Cis-2,9-Octadecadienoyl Coenzyme A in the endoplasmic reticulum. MAR03624 (EC 4.2.1.17), encoded by ELOVL1. PMID 10970790, 11567032, 2114179. MetaNetX MNXR103848.
- H+ + NADPH + Trans,Cis-2,9-Octadecadienoyl Coenzyme A ⇌ NADP+ + oleoyl-CoA in the endoplasmic reticulum. MAR03749, encoded by ELOVL1. PMID 10970790. MetaNetX MNXR103849.
- H+ + malonyl-CoA + oleoyl-CoA → CO2 + CoA + 3-oxo-11-cis-eicosenoyl-CoA in the endoplasmic reticulum. MAR03604, encoded by ELOVL5 or ELOVL1 or ELOVL6 or ELOVL2. PMID 10970790. MetaNetX MNXR103830.
- H+ + NADPH + 3-oxo-11-cis-eicosenoyl-CoA ⇌ NADP+ + 3(S)-hydroxy-11-cis-eicosenoyl-CoA in the endoplasmic reticulum. MAR03607, encoded by ELOVL1. PMID 10970790. MetaNetX MNXR103833.
- 3(S)-hydroxy-11-cis-eicosenoyl-CoA ⇌ H2O + trans,cis-2,11-eicosadienoyl-CoA in the endoplasmic reticulum. MAR03608, encoded by ELOVL1. PMID 10970790. MetaNetX MNXR103834.
- H+ + NADPH + trans,cis-2,11-eicosadienoyl-CoA ⇌ (11Z)-eicosenoyl-CoA + NADP+ in the endoplasmic reticulum. MAR03609, encoded by ELOVL1. PMID 10970790. MetaNetX MNXR103835.
- (11Z)-eicosenoyl-CoA + H+ + malonyl-CoA → CO2 + CoA + 3-oxo-13cis-docosenoyl-CoA in the endoplasmic reticulum. MAR03605, encoded by ELOVL5 or ELOVL1 or ELOVL6 or ELOVL2. PMID 10970790. MetaNetX MNXR103831.
- H+ + NADPH + 3-oxo-13cis-docosenoyl-CoA ⇌ NADP+ + 3(S)-hydroxy-13-cis-docosenoyl-CoA in the endoplasmic reticulum. MAR03610, encoded by ELOVL1. PMID 10970790. MetaNetX MNXR103836.
- 3(S)-hydroxy-13-cis-docosenoyl-CoA ⇌ H2O + trans,cis-2,13-docosadienoyl-CoA in the endoplasmic reticulum. MAR03611, encoded by ELOVL1. PMID 10970790. MetaNetX MNXR103837.
- H+ + NADPH + trans,cis-2,13-docosadienoyl-CoA ⇌ (13Z)-docosenoyl-CoA + NADP+ in the endoplasmic reticulum. MAR03612, encoded by ELOVL1. PMID 10970790. MetaNetX MNXR103838.
- (13Z)-docosenoyl-CoA + H+ + malonyl-CoA → CO2 + CoA + 3-oxo-cis-15-tetracosaenoyl-CoA in the endoplasmic reticulum. MAR03606, encoded by ELOVL5 or ELOVL1 or ELOVL6 or ELOVL2. PMID 10970790. MetaNetX MNXR103832.
- H+ + NADPH + 3-oxo-cis-15-tetracosaenoyl-CoA ⇌ NADP+ + 3(S)-hydroxy-cis-15-tetracosaenoyl-CoA in the endoplasmic reticulum. MAR03615 (EC 1.1.1.35), encoded by ELOVL1. PMID 10970790. MetaNetX MNXR103840.
- 3(S)-hydroxy-cis-15-tetracosaenoyl-CoA ⇌ H2O + trans,cis-2,15-tetracosadienoyl-CoA in the endoplasmic reticulum. MAR03616 (EC 1.1.1.35), encoded by ELOVL1. PMID 10970790. MetaNetX MNXR103841.
- H+ + NADPH + trans,cis-2,15-tetracosadienoyl-CoA ⇌ (15Z)-tetracosenoyl-CoA + NADP+ in the endoplasmic reticulum. MAR03617, encoded by ELOVL1. PMID 10970790. MetaNetX MNXR103842.

Genes: ACOT7, ACOT2, PPT1, BAAT, ACOT4, ACOT1, ACOT6, PPT2, EGFL8, FASN, MCAT, OLAH, SCD, FADS2, FADS1, ELOVL5, ELOVL4, ELOVL6, ELOVL2, OXSM, THEM5, ACOT8, LOXL2, CINP, HIRIP3, ELOVL1, ANAPC11

Subsystem: Fatty acid biosynthesis